OptFlux repository model iND750: Glycoprotein Metabolism
Organism: Saccharomyces cerevisiae S288C
7 reactions and 16 genes.

1. Dolichol kinase, EC 2.7.1.108
   CTP + Dolichol -> CDP + Dolichol phosphate + H+  (cytosol)
   Genes: SEC59 [YMR013C]

2. Dolichyl-phosphate D-mannosyltransferase, EC 2.4.1.83
   Dolichol phosphate [cytosol] + GDP-D-mannose [cytosol] -> Dolichyl phosphate D-mannose [endoplasmicReticulum] + GDP [cytosol]
   Genes: DPM1 [YPR183W]

3. Dolichyl-phosphate-mannose--protein mannosyltransferase, endoplasmic reticular, EC 2.4.1.109
   Dolichyl phosphate D-mannose -> Dolichol phosphate + H+ + Mannan  (endoplasmicReticulum)
   Genes: (PMT5 [YDL093W]) or (PMT2 [YAL023C]) and (PMT1 [YDL095W]) or (PMT4 [YJR143C]) or (PMT3 [YOR321W]) or (PMT6 [YGR199W])

4. Glycolipid 1,3-alpha-D-mannosyltransferase, Golgi apparatus, EC 2.4.1.132
   GDP-D-mannose + beta-D-Mannosyldiacetylchitobiosyldiphosphodolichol -> GDP + H+ + alpha-D-mannosyl-beta-D-mannosyl-diacylchitobiosyldiphosphodolichol  (GolgiApparatus)

5. Glycolipid 1,6-alpha-D-mannosyltransferase, Golgi apparatus
   GDP-D-mannose + alpha-D-mannosyl-beta-D-mannosyl-diacylchitobiosyldiphosphodolichol -> GDP + H+ + (alpha-D-mannosyl)2-beta-D-mannosyl-diacetylchitobiosyldiphosphodolichol  (GolgiApparatus)

6. Glycolipid 1,2-alpha-D-mannosyltransferase, Golgi apparatus, EC 2.4.1.131
   GDP-D-mannose + (alpha-D-mannosyl)2-beta-D-mannosyl-diacetylchitobiosyldiphosphodolichol -> GDP + H+ + (alpha-D-mannosyl)3-beta-D-mannosyl-diacetylchitodiphosphodolichol  (GolgiApparatus)
   Genes: (KTR5 [YNL029C]) or (KTR2 [YKR061W]) or (KTR6 [YPL053C]) or (KTR1 [YOR099W]) or (YUR1 [YJL139C]) or (KRE2 [YDR483W]) or (KTR3 [YBR205W]) or (KTR4 [YBR199W])

7. Glycolipid 1,2-alpha-D-mannosyltransferase, Golgi apparatus, EC 2.4.1.131
   GDP-D-mannose + (alpha-D-mannosyl)3-beta-D-mannosyl-diacetylchitodiphosphodolichol -> GDP + H+ + (alpha-D-Mannosyl)4-beta-D-mannosyl-diacetylchitobiosyldiphosphodolichol  (GolgiApparatus)
   Genes: (KTR5 [YNL029C]) or (KTR2 [YKR061W]) or (KTR6 [YPL053C]) or (KTR1 [YOR099W]) or (YUR1 [YJL139C]) or (KRE2 [YDR483W]) or (KTR3 [YBR205W]) or (KTR4 [YBR199W])